One subsystem of AGORA2 Escherichia coli EC1848, a genome-scale metabolic model of Escherichia coli EC1848, version 2.01: 9 reactions and 11 genes.

1. Ferrochelatase, Cytosol
   Fe2+ + Protoporphyrin -> 2 H+ + Protoheme  (cytosol)
   Genes: BC05_RS21510
   MetaNetX MNXR70157

2. Heme O synthase, EC 2.5.1.-
   Farnesyl diphosphate + H2O + Protoheme -> Heme O + Diphosphate  (cytosol)
   Genes: BC05_RS21740
   MetaNetX MNXR83103

3. glutamate-1-semialdehyde aminotransferase, EC 5.4.3.8
   L-Glutamate 1-semialdehyde <-> 5-Amino-4-oxopentanoate  (cytosol)
   Genes: BC05_RS23250
   MetaNetX MNXR2422

4. Porphobilinogen Synthase, EC 4.2.1.24
   2 5-Amino-4-oxopentanoate -> 2 H2O + H+ + Porphobilinogen  (cytosol)
   Genes: BC05_RS22025
   Rhea 24067; KEGG R00036; MetaNetX MNXR103095

5. Hydroxymethylbilane Synthase, EC 2.5.1.61, 4.3.1.8
   H2O + 4 Porphobilinogen -> Hydroxymethylbilane + 4 Ammonium  (cytosol)
   Genes: BC05_RS02285
   Rhea 13188; KEGG R00084; MetaNetX MNXR100658

6. Uroporphyrinogen-Iii Synthase, EC 4.2.1.75
   Hydroxymethylbilane -> H2O + Uroporphyrinogen III  (cytosol)
   Genes: (BC05_RS02290 or WP_000026069.1) or (WP_001275870.1 or BC05_RS22200)
   KEGG R03165; MetaNetX MNXR105139

7. Uroporphyrinogen Decarboxylase (Uroporphyrinogen Iii), EC 4.1.1.37
   4 H+ + Uroporphyrinogen III -> 4 CO2 + Coproporphyrinogen III  (cytosol)
   Genes: BC05_RS01335
   KEGG R03197; MetaNetX MNXR105140

8. Coproporphyrinogen Oxidase (O2 Required), EC 1.3.3.3
   Coproporphyrinogen III + 2 H+ + O2 -> 2 CO2 + 2 H2O + Protoporphyrinogen IX  (cytosol)
   Genes: BC05_RS09010
   Rhea 18260; KEGG R03220; MetaNetX MNXR96880

9. uroporphyrinogen decarboxylase (uroporphyrinogen I), EC 4.1.1.37
   UroporphyrinogenI + 4 H+ -> 4 CO2 + Coproporphyrinogen I  (cytosol)
   Genes: BC05_RS01335
   MetaNetX MNXR5289

Subsystem: Heme synthesis